pyridoxal 5'-phosphate salvage I in Diaphorobacter nitroreducens
Subsystem of Diaphorobacter-nitroreducens (paromita98/RECONSTRUCTION-OF-GENOME-SCALE-METABOLIC-MODEL), a genome-scale metabolic model of Diaphorobacter nitroreducens. It holds 9 reactions and 3 genes.

1. Pyridoxine:NADP+ 4-oxidoreductase (rxn01249_c0), EC 1.1.1.65
   NADP + Pyridoxol <=> H+ + NADPH + Pyridoxal  (cytosol)
   KEGG R01708; MetaNetX MNXR103366

2. ATP:pyridoxal 5'-phosphotransferase (rxn00124_c0), EC 2.7.1.35
   ATP + Pyridoxal => H+ + ADP + Pyridoxal phosphate  (cytosol)
   Genes: NZ_CP016278_1_959050_959859
   KEGG R00174; MetaNetX MNXR103361

3. pyridoxine 5'-phosphate oxidase (anaerboic (rxn09071_c0), EC 1.4.3.5
   NAD + Pyridoxine phosphate <=> H+ + NADH + Pyridoxal phosphate  (cytosol)
   Genes: NZ_CP016278_1_915679_915053

4. Pyridoxamine:oxygen oxidoreductase (deaminating) (rxn01251_c0), EC 1.4.3.5
   H2O + O2 + PM => H2O2 + NH3 + Pyridoxal  (cytosol)
   Genes: NZ_CP016278_1_915679_915053
   KEGG R01710; MetaNetX MNXR103367

5. Pyridoxine:oxygen oxidoreductase (deaminating) (rxn01252_c0), EC 1.4.3.5
   O2 + Pyridoxol => H2O2 + Pyridoxal  (cytosol)
   Genes: NZ_CP016278_1_2751346_2749763 or NZ_CP016278_1_915679_915053
   KEGG R01711; MetaNetX MNXR103363

6. ATP:pyridoxine 5'-phosphotransferase (rxn01396_c0), EC 2.7.1.35
   ATP + Pyridoxol => H+ + ADP + Pyridoxine phosphate  (cytosol)
   Genes: NZ_CP016278_1_959050_959859
   KEGG R01909; MetaNetX MNXR103362

7. Pyridoxine 5-phosphate:oxygen oxidoreductase (deaminating) (rxn00209_c0), EC 1.4.3.5
   O2 + Pyridoxine phosphate => H2O2 + Pyridoxal phosphate  (cytosol)
   Genes: NZ_CP016278_1_915679_915053
   KEGG R00278; MetaNetX MNXR102438

8. ATP:pyridoxal 5'-phosphotransferase (rxn01807_c0), EC 2.7.1.35
   ATP + PM => H+ + ADP + Pyridoxamine phosphate  (cytosol)
   Genes: NZ_CP016278_1_959050_959859
   KEGG R02493; MetaNetX MNXR103357

9. Pyridoxamine-5'-phosphate:oxygen oxidoreductase (deaminating) (rxn00208_c0), EC 1.4.3.5
   H2O + O2 + Pyridoxamine phosphate => H2O2 + NH3 + Pyridoxal phosphate  (cytosol)
   Genes: NZ_CP016278_1_915679_915053
   KEGG R00277; MetaNetX MNXR103355